One subsystem of 700447 (SBRG/Pseudomonas_putida_GEMs), a genome-scale metabolic model of an organism or community that the file does not name: 150 reactions and 11 genes.
The model file names no subsystems; reactions are grouped by the subsystem or pathway that their identifiers have in BiGG, VMH, KEGG or MetaCyc, so a group may be only a fragment of its pathway.

- (R)-3-Hydroxydecanoyl-[acyl-carrier protein] + CoA <=> Acyl carrier protein + (R)-Hydroxydecanoyl-CoA in the cytosol. 3 Hydroxyacyl ACPCoA Transacylase, encoded by PP_1408.
- (R)-3-Hydroxydodecanoyl-[acyl-carrier protein] + CoA <=> Acyl carrier protein + (R)-3-Hydroxydodecanoyl-CoA in the cytosol. 3 Hydroxyacyl ACPCoA Transacylase, encoded by PP_1408.
- (R)-3-hydroxy-cis-dodec-5-enoyl-[acyl-carrier protein] + CoA <=> Acyl carrier protein + (R)-Hydroxydodecanoyl-5-en-CoA in the cytosol. 3 Hydroxyacyl ACPCoA Transacylase, encoded by PP_1408.
- (R)-3-Hydroxytetradecanoyl-[acyl-carrier protein] + CoA <=> Acyl carrier protein + (R)-3-hydroxytetradecanoyl-coa in the cytosol. 3 Hydroxyacyl ACPCoA Transacylase, encoded by PP_1408.
- (R)-3-hydroxy-cis-myristol-7-eoyl-[acyl-carrier protein] + CoA <=> Acyl carrier protein + (R)-3-hydroxy-cis-myristol-7-eoyl-CoA in the cytosol. 3 Hydroxyacyl ACPCoA Transacylase, encoded by PP_1408.
- (R)-3-Hydroxyhexanoyl-[acyl-carrier protein] + CoA <=> Acyl carrier protein + (R)-Hydroxyhexanoyl-CoA in the cytosol. 3 Hydroxyacyl ACPCoA Transacylase, encoded by PP_1408.
- (R)-3-Hydroxyoctanoyl-[acyl-carrier protein] + CoA <=> Acyl carrier protein + (R)-Hydroxyoctanoyl-CoA in the cytosol. 3 Hydroxyacyl ACPCoA Transacylase, encoded by PP_1408.
- Pre existent Polyhydroxyalkanoate granule + (R)-Hydroxyoctanoyl-CoA => C80 Medium chain length aliphatic Polyhydroxyalkanoate + CoA in the cytosol. Poly 3 hydroxyalkanoate polymerase, encoded by PP_5003 or PP_5005.
- C80 Medium chain length aliphatic Polyhydroxyalkanoate + H2O => Pre existent Polyhydroxyalkanoate granule + 3 hydroxyoctanoic acid + H+ in the cytosol. Poly 3 hydroxyalkanoate depolymerase C80, encoded by PP_5004.
- Pre existent Polyhydroxyalkanoate granule + (R)-Hydroxydecanoyl-CoA => C100 Medium chain length aliphatic Polyhydroxyalkanote + CoA in the cytosol. Poly 3 hydroxyalkanoate polymerase, encoded by PP_5003 or PP_5005.
- C100 Medium chain length aliphatic Polyhydroxyalkanote + H2O => Pre existent Polyhydroxyalkanoate granule + 3 hydroxydecanoic acid + H+ in the cytosol. Poly 3 hydroxyalkanoate depolymerase C100, encoded by PP_5004.
- Pre existent Polyhydroxyalkanoate granule + 3 Hydroxy 4Z decenoyl CoA => C101 Medium chain length aliphatic Polyhydroxyalkanote + CoA in the cytosol. Poly 3 hydroxyalkanoate polymerase, encoded by PP_5003 or PP_5005.
- C101 Medium chain length aliphatic Polyhydroxyalkanote + H2O => Pre existent Polyhydroxyalkanoate granule + 3 Hydroxy 4Z decenic acid + H+ in the cytosol. Poly 3 hydroxyalkanoate depolymerase C101, encoded by PP_5004.
- Pre existent Polyhydroxyalkanoate granule + (R)-3-Hydroxydodecanoyl-CoA => C120 Medium chain length Polyhydroxyalkanoate + CoA in the cytosol. Poly 3 hydroxyalkanoate polymerase, encoded by PP_5003.
- C120 Medium chain length Polyhydroxyalkanoate + H2O => Pre existent Polyhydroxyalkanoate granule + 3 Hydroxydodecanoic acid + H+ in the cytosol. Poly 3 hydroxyalkanoate depolymerase C120, encoded by PP_5004.
- Pre existent Polyhydroxyalkanoate granule + (R)-Hydroxydodecanoyl-5-en-CoA => C121 Medium chain length Polylydroxyalkanoate + CoA in the cytosol. Poly 3 hydroxyalkanoate polymerase, encoded by PP_5003.
- C121 Medium chain length Polylydroxyalkanoate + H2O => Pre existent Polyhydroxyalkanoate granule + 3 Hydroxydodecanoic 5 en acid + H+ in the cytosol. Poly 3 hydroxyalkanoate depolymerase C121, encoded by PP_5004.
- Pre existent Polyhydroxyalkanoate granule + 3 hydroxy 6Z dodedecenyl CoA => C121d5 Medium chain length Polyhydroxyalkanoate + CoA in the cytosol. Poly 3 hydroxyalkanoate polymerase, encoded by PP_5003.
- C121d5 Medium chain length Polyhydroxyalkanoate + H2O => Pre existent Polyhydroxyalkanoate granule + 3 Hydroxydodecanoic 6 en acid + H+ in the cytosol. Poly 3 hydroxyalkanoate depolymerase C121d6, encoded by PP_5004.
- Pre existent Polyhydroxyalkanoate granule + (R)-3-hydroxytetradecanoyl-coa => C140 Medium chain length Polylydroxyalkanoate + CoA in the cytosol. Poly 3 hydroxyalkanoate polymerase, encoded by PP_5003.
- C140 Medium chain length Polylydroxyalkanoate + H2O => Pre existent Polyhydroxyalkanoate granule + 3 Hydroxytetradecanoic acid + H+ in the cytosol. Poly 3 hydroxyalkanoate depolymerase C140, encoded by PP_5004.
- Pre existent Polyhydroxyalkanoate granule + (R)-3-hydroxy-cis-myristol-7-eoyl-CoA => C141 Medium chain length Polyhydroxyalkanoate + CoA in the cytosol. Poly 3 hydroxyalkanoate polymerase, encoded by PP_5003.
- C141 Medium chain length Polyhydroxyalkanoate + H2O => Pre existent Polyhydroxyalkanoate granule + 3 hydroxy cis myristol 7 en + H+ in the cytosol. Poly 3 hydroxyalkanoate depolymerase C141, encoded by PP_5004.
- Pre existent Polyhydroxyalkanoate granule + 3 hydroxy 5Z tetradecenyl CoA => C141 Medium chain length Polyhydroxyalkanoate cis 5 + CoA in the cytosol. Poly 3 hydroxyalkanoate polymerase, encoded by PP_5003.
- C141 Medium chain length Polyhydroxyalkanoate cis 5 + H2O => Pre existent Polyhydroxyalkanoate granule + 3 hydroxy 5Z tetradecenic acid + H+ in the cytosol. Poly 3 hydroxyalkanoate depolymerase C141, encoded by PP_5004.
- Pre existent Polyhydroxyalkanoate granule + 3 hydroxy 5Z 8Z tetradecedienyl CoA => C142 Medium chain length Polyhydroxyalkanoate + CoA in the cytosol. Poly 3 hydroxyalkanoate polymerase, encoded by PP_5003.
- C142 Medium chain length Polyhydroxyalkanoate + H2O => Pre existent Polyhydroxyalkanoate granule + 3 hydroxy 5Z 8Z tetradecedienic acid + H+ in the cytosol. Poly 3 hydroxyalkanoate depolymerase C142, encoded by PP_5004.
- Pre existent Polyhydroxyalkanoate granule + (R)-Hydroxyhexanoyl-CoA => C60 Medium chain length aliphatic Polyhydroxyalkanoate + CoA in the cytosol. Poly 3 hydroxyalkanoate polymerase, encoded by PP_5003 or PP_5005.
- C60 Medium chain length aliphatic Polyhydroxyalkanoate + H2O => Pre existent Polyhydroxyalkanoate granule + 3 hydroxyhexanoic acid + H+ in the cytosol. Poly 3 hydroxyalkanoate depolymerase C60, encoded by PP_5004.
- (R)-3-Hydroxybutyryl-CoA + Pre existent Polyhydroxyalkanoate granule => C40 Medium chain length aliphatic Polyhydroxyalcanoate + CoA in the cytosol. Poly 3 hydroxyalkanoate polymerase R 3 Hydroxybutanoyl CoA, encoded by PP_5003 or PP_5005.
- C40 Medium chain length aliphatic Polyhydroxyalcanoate + H2O => Pre existent Polyhydroxyalkanoate granule + (R)-3-Hydroxybutanoate + H+ in the cytosol. Poly 3 hydroxyalkanoate depolymerase C40, encoded by PP_5004.
- Pre existent Polyhydroxyalkanoate granule + 3 Hydroxpypentoyl CoA => C50 Medium chain length aliphatic Polyhydroxyalkanoate + CoA in the cytosol. Poly 3 hydroxyalkanoate polymerase R 3 Hydroxypentanoyl CoA, encoded by PP_5005 or PP_5003.
- C50 Medium chain length aliphatic Polyhydroxyalkanoate + H2O => Pre existent Polyhydroxyalkanoate granule + 3 Hydroxypentanoic acid + H+ in the cytosol. Poly 3 hydroxyalkanoate depolymerase C50, encoded by PP_5004.
- Pre existent Polyhydroxyalkanoate granule + 3 Hydroxyheptanoyl CoA => C70 Medium chain length aliphatic Polyhydroxyalkanoate + CoA in the cytosol. Poly 3 hydroxyalkanoate polymerase R 3 Hydroxyheptanoyl CoA, encoded by PP_5005 or PP_5003.
- C70 Medium chain length aliphatic Polyhydroxyalkanoate + H2O => Pre existent Polyhydroxyalkanoate granule + 3 hydroxyheptanoic acid + H+ in the cytosol. Poly 3 hydroxyalkanoate depolymerase C70, encoded by PP_5004.
- Pre existent Polyhydroxyalkanoate granule + 3 Hydroxynonanoyl CoA => C90 Medium chain length aliphatic Polyhydroxyalkanoate + CoA in the cytosol. Poly 3 hydroxyalkanoate polymerase R 3 Hydroxynonanoyl CoA, encoded by PP_5005 or PP_5003.
- C90 Medium chain length aliphatic Polyhydroxyalkanoate + H2O => Pre existent Polyhydroxyalkanoate granule + 3 hydroxynonanoic acid + H+ in the cytosol. Poly 3 hydroxyalkanoate depolymerase C90, encoded by PP_5004.
- Pre existent Polyhydroxyalkanoate granule + 3 Hydroxyphenyldecanoyl CoA => C100 Medium chain length phenyl Polyhydroxyalkanoate + CoA in the cytosol. Poly 3 hydroxyalkanoate polymerase R 3 Hydroxyphenyldecanoyl CoA, encoded by PP_5003.
- C100 Medium chain length phenyl Polyhydroxyalkanoate + H2O => Pre existent Polyhydroxyalkanoate granule + 3 Hydroxy 10 phenyldecanoic acid + H+ in the cytosol. Poly 3 hydroxyalkanoate depolymerase Phenyl C100, encoded by PP_5004.
- Pre existent Polyhydroxyalkanoate granule + 3 Hydroxyphenylbutanoyl CoA => C40 Medium chain length phenyl Polyhydroxyalkanoate + CoA in the cytosol. Poly 3 hydroxyalkanoate polymerase R 3 Hydroxyphenylbutyryl CoA, encoded by PP_5003.
- C40 Medium chain length phenyl Polyhydroxyalkanoate + H2O => Pre existent Polyhydroxyalkanoate granule + 3 Hydroxyphenylbutanoic acid + H+ in the cytosol. Poly 3 hydroxyalkanoate depolymerase Phenyl C40, encoded by PP_5004.
- Pre existent Polyhydroxyalkanoate granule + 3 Hydroxyphenylpentanoyl CoA => C50 Medium chaing length phenyl Polyhydroxyalkanoate + CoA in the cytosol. Poly 3 hydroxyalkanoate polymerase R 3 Hydroxyphenylpentanoyl CoA, encoded by PP_5005 or PP_5003.
- C50 Medium chaing length phenyl Polyhydroxyalkanoate + H2O => Pre existent Polyhydroxyalkanoate granule + 3 Hydroxy 5 phenylpentanoic acic + H+ in the cytosol. Poly 3 hydroxyalkanoate depolymerase Phenyl C50, encoded by PP_5004.
- Pre existent Polyhydroxyalkanoate granule + 3 Hydroxyphenylhexanoyl CoA => C60 Medium chaing length phenyl Polyhydroxyalkanoate + CoA in the cytosol. Poly 3 hydroxyalkanoate polymerase R 3 Hydroxyphenylhexanoyl CoA, encoded by PP_5003.
- C60 Medium chaing length phenyl Polyhydroxyalkanoate + H2O => Pre existent Polyhydroxyalkanoate granule + 3 Hydroxy 6 phenylhexanoic acid + H+ in the cytosol. Poly 3 hydroxyalkanoate depolymerase Phenyl C60, encoded by PP_5004.
- Pre existent Polyhydroxyalkanoate granule + 3 Hydroxyphenylheptanoyl CoA => C70 Medium chain length phenyl Polyhydroxyalkanoate + CoA in the cytosol. Poly 3 hydroxyalkanoate polymerase R 3 Hydroxyphenylheptanoyl CoA, encoded by PP_5003.
- C70 Medium chain length phenyl Polyhydroxyalkanoate + H2O => Pre existent Polyhydroxyalkanoate granule + 3 Hydroxy 7 phenylheptanoic acid + H+ in the cytosol. Poly 3 hydroxyalkanoate depolymerase Phenyl C70, encoded by PP_5004.
- Pre existent Polyhydroxyalkanoate granule + 3 Hydroxyphenyloctanoyl CoA => C80 Medium chain length phenyl Polyhydroxyalkanoate + CoA in the cytosol. Poly 3 hydroxyalkanoate polymerase R 3 Hydroxyphenyloctanoyl CoA, encoded by PP_5003.
- C80 Medium chain length phenyl Polyhydroxyalkanoate + H2O => Pre existent Polyhydroxyalkanoate granule + 3 Hydroxy 8 phenyloctanoic acid + H+ in the cytosol. Poly 3 hydroxyalkanoate depolymerase Phenyl C80, encoded by PP_5004.
- Pre existent Polyhydroxyalkanoate granule + 3 Hydroxyphenylnonanoyl CoA => C90 Medium chain length phenyl Polyhydroxyalkanoate + CoA in the cytosol. Poly 3 hydroxyalkanoate polymerase R 3 Hydroxyphenylnonanoyl CoA, encoded by PP_5003.
- C90 Medium chain length phenyl Polyhydroxyalkanoate + H2O => Pre existent Polyhydroxyalkanoate granule + 3 Hydroxy 9 phenylnonanoic acid + H+ in the cytosol. Poly 3 hydroxyalkanoate depolymerase Phenyl C90, encoded by PP_5004.
- Pre existent Polyhydroxyalkanoate granule + 3 Hydroxy 4 acetylthiobutanyl CoA => C40 Medium chain length acetylthio Polyhydroxyalkanoate + CoA in the cytosol. Poly 3 hydroxyalkanoate polymerase R 3 Hydroxyacetylthiobutanoyl CoA, encoded by PP_5003 or PP_5005.
- C40 Medium chain length acetylthio Polyhydroxyalkanoate + H2O => Pre existent Polyhydroxyalkanoate granule + 3 Hydroxy 4 acetylthiobutanoic acid + H+ in the cytosol. Poly 3 hydroxyalkanoate depolymerase Acetylthio C40, encoded by PP_5004.
- Pre existent Polyhydroxyalkanoate granule + 3 Hydroxy 6 acetylthiohexanoyl CoA => C60 Medium chain length acetylthio Polyhydroxyalkanoate + CoA in the cytosol. Poly 3 hydroxyalkanoate polymerase R 3 Hydroxyacetylthiohexanoyl CoA, encoded by PP_5003 or PP_5005.
- C60 Medium chain length acetylthio Polyhydroxyalkanoate + H2O => Pre existent Polyhydroxyalkanoate granule + 3 Hydroxy 6acetylthiohexanoic acid + H+ in the cytosol. Poly 3 hydroxyalkanoate depolymerase Acetylthio C60, encoded by PP_5004.
- 3 Hydroxy 6acetylthiohexanoic acid + ATP + CoA => 3 Hydroxy 6 acetylthiohexanoyl CoA + AMP + Diphosphate in the cytosol. R 3 Hydroxyacid Acyl CoA Synthetase Acetylthio C60 (EC 6.2.1.3), encoded by PP_4549 or PP_4550.
- 3 Hydroxy 6 acetylthiohexanoyl CoA <=> 6 acetylthiohex 2 enoyl CoA + H2O in the cytosol. 3 hydroxyacyl Coa dehydratase 3R 3 hydroxy 6 acetylthiohexanoyl CoA, encoded by PP_4817 or PP_4552.
- 3 Hydroxy 6 acetylthiohexanoyl CoA + H2O => 3 Hydroxy 6acetylthiohexanoic acid + CoA + H+ in the cytosol. R hydroxy acetylthio acyl CoA thioesterase Acetylthio C60, encoded by PP_4762.
- 3 Oxo 6 acetylthiohexanoyl CoA + H+ + NADPH <=> 3 Hydroxy 6 acetylthiohexanoyl CoA + NADP+ in the cytosol. R Hydroxyacyl CoANADP oxidoreductase (EC 1.1.1.36), encoded by PP_1914.
- 3 Hydroxy 4 acetylthiobutanoic acid + ATP + CoA => 3 Hydroxy 4 acetylthiobutanyl CoA + AMP + Diphosphate in the cytosol. R 3 Hydroxyacid Acyl CoA Synthetase Acetylthio C40 (EC 6.2.1.3), encoded by PP_4549 or PP_4550.
- 3 Hydroxy 4 acetylthiobutanyl CoA <=> 4 acetylthiobut 2 enoyl CoA + H2O in the cytosol. 3 hydroxyacyl Coa dehydratase 3R 3 hydroxy 4 acetylthiobutanoyl CoA, encoded by PP_4817.
- 3 Hydroxy 4 acetylthiobutanyl CoA + H2O => 3 Hydroxy 4 acetylthiobutanoic acid + CoA + H+ in the cytosol. R hydroxy acetylthio acyl CoA thioesterase Acetylthio C40, encoded by PP_4762.
- 3 Hydroxy 9 phenylnonanoic acid + ATP + CoA => 3 Hydroxyphenylnonanoyl CoA + AMP + Diphosphate in the cytosol. R 3 Hydroxyacid Acyl CoA Synthetase Phenyl C90 (EC 6.2.1.3), encoded by PP_4549 or PP_4550.
- 3 Hydroxyphenylnonanoyl CoA <=> H2O + Phenyl nona 2 enoyl CoA in the cytosol. 3 hydroxyacyl Coa dehydratase 3R 3 hydroxyphenylnonanoyl CoA, encoded by PP_4817 or PP_4552.
- 3 Hydroxyphenylnonanoyl CoA + H2O => 3 Hydroxy 9 phenylnonanoic acid + CoA + H+ in the cytosol. R hydroxy phenyl acyl CoA thioesterase Phenyl C90, encoded by PP_4762.
- 3 Oxophenylnonanoyl CoA + H+ + NADPH <=> 3 Hydroxyphenylnonanoyl CoA + NADP+ in the cytosol. R Hydroxyacyl CoANADP oxidoreductase (EC 1.1.1.36), encoded by PP_1914.
- 3 Hydroxy 8 phenyloctanoic acid + ATP + CoA => 3 Hydroxyphenyloctanoyl CoA + AMP + Diphosphate in the cytosol. R 3 Hydroxyacid Acyl CoA Synthetase Phenyl C80 (EC 6.2.1.3), encoded by PP_4549 or PP_4550.
- 3 Hydroxyphenyloctanoyl CoA <=> H2O + Phenyl octa 2 enoyl CoA in the cytosol. 3 hydroxyacyl Coa dehydratase 3R 3 hydroxyphenyloctanoyl CoA, encoded by PP_4817 or PP_4552.
- 3 Hydroxyphenyloctanoyl CoA + H2O => 3 Hydroxy 8 phenyloctanoic acid + CoA + H+ in the cytosol. R hydroxy phenyl acyl CoA thioesterase Phenyl C80, encoded by PP_4762.
- 3 Oxophenyloctanoyl CoA + H+ + NADPH <=> 3 Hydroxyphenyloctanoyl CoA + NADP+ in the cytosol. R Hydroxyacyl CoANADP oxidoreductase (EC 1.1.1.36), encoded by PP_1914.
- 3 Hydroxy 7 phenylheptanoic acid + ATP + CoA => 3 Hydroxyphenylheptanoyl CoA + AMP + Diphosphate in the cytosol. R 3 Hydroxyacid Acyl CoA Synthetase Phenyl C70 (EC 6.2.1.3), encoded by PP_4549 or PP_4550.
- 3 Hydroxyphenylheptanoyl CoA <=> H2O + Phenyl hepta 2 enoyl CoA in the cytosol. 3 hydroxyacyl Coa dehydratase 3R 3 hydroxyphenylheptanoyl CoA, encoded by PP_4817 or PP_4552.
- 3 Hydroxyphenylheptanoyl CoA + H2O => 3 Hydroxy 7 phenylheptanoic acid + CoA + H+ in the cytosol. R hydroxy phenyl acyl CoA thioesterase Phenyl C70, encoded by PP_4762.
- 3 Oxophenylheptanoyl CoA + H+ + NADPH <=> 3 Hydroxyphenylheptanoyl CoA + NADP+ in the cytosol. R Hydroxyacyl CoANADP oxidoreductase (EC 1.1.1.36), encoded by PP_1914.
- 3 Hydroxy 6 phenylhexanoic acid + ATP + CoA => 3 Hydroxyphenylhexanoyl CoA + AMP + Diphosphate in the cytosol. R 3 Hydroxyacid Acyl CoA Synthetase Phenyl C60 (EC 6.2.1.3), encoded by PP_4549 or PP_4550.
- 3 Hydroxyphenylhexanoyl CoA <=> H2O + Phenyl hexa 2 enoyl CoA in the cytosol. 3 hydroxyacyl Coa dehydratase 3R 3 hydroxyphenylhexanoyl CoA, encoded by PP_4817 or PP_4552.
- 3 Hydroxyphenylhexanoyl CoA + H2O => 3 Hydroxy 6 phenylhexanoic acid + CoA + H+ in the cytosol. R hydroxy phenyl acyl CoA thioesterase Phenyl C60, encoded by PP_4762.
- 3 Oxophenylhexanoyl CoA + H+ + NADPH <=> 3 Hydroxyphenylhexanoyl CoA + NADP+ in the cytosol. R Hydroxyacyl CoANADP oxidoreductase (EC 1.1.1.36), encoded by PP_1914.
- 3 Hydroxy 5 phenylpentanoic acic + ATP + CoA => 3 Hydroxyphenylpentanoyl CoA + AMP + Diphosphate in the cytosol. R 3 Hydroxyacid Acyl CoA Synthetase Phenyl C50 (EC 6.2.1.3), encoded by PP_4549 or PP_4550.
- 3 Hydroxyphenylpentanoyl CoA <=> H2O + Phenyl pent 2 enoyl CoA in the cytosol. 3 hydroxyacyl Coa dehydratase 3R 3 hydroxyphenylpentanoyl CoA, encoded by PP_4817 or PP_4552.
- 3 Hydroxyphenylpentanoyl CoA + H2O => 3 Hydroxy 5 phenylpentanoic acic + CoA + H+ in the cytosol. R hydroxy phenyl acyl CoA thioesterase Phenyl C50, encoded by PP_4762.
- 3 Oxophenylpentanoyl CoA + H+ + NADPH <=> 3 Hydroxyphenylpentanoyl CoA + NADP+ in the cytosol. R Hydroxyacyl CoANADP oxidoreductase (EC 1.1.1.36), encoded by PP_1914.
- 3 Hydroxyphenylbutanoic acid + ATP + CoA => 3 Hydroxyphenylbutanoyl CoA + AMP + Diphosphate in the cytosol. R 3 Hydroxyacid Acyl CoA Synthetase Phenyl C40 (EC 6.2.1.3), encoded by PP_4549 or PP_4550.
- 3 Hydroxyphenylbutanoyl CoA <=> H2O + 4 Phenyl but 2 enoyl CoA in the cytosol. 3 hydroxyacyl Coa dehydratase 3R 3 hydroxyphenylbutanoyl CoA, encoded by PP_4817.
- 3 Hydroxyphenylbutanoyl CoA + H2O => 3 Hydroxyphenylbutanoic acid + CoA + H+ in the cytosol. R hydroxy phenyl acyl CoA thioesterase Phenyl C40, encoded by PP_4762.
- 3 Oxophenylbutanoyl CoA + H+ + NADPH <=> 3 Hydroxyphenylbutanoyl CoA + NADP+ in the cytosol. R Hydroxyacyl CoANADP oxidoreductase (EC 1.1.1.36), encoded by PP_1914.
- 3 Hydroxy 10 phenyldecanoic acid + ATP + CoA => 3 Hydroxyphenyldecanoyl CoA + AMP + Diphosphate in the cytosol. R 3 Hydroxyacid Acyl CoA Synthetase Phenyl C100 (EC 6.2.1.3), encoded by PP_4549 or PP_4550.
- 3 Hydroxyphenyldecanoyl CoA <=> H2O + Phenyl deca 2 enoyl CoA in the cytosol. 3 hydroxyacyl Coa dehydratase 3R 3 hydroxyphenyldecanoyl CoA, encoded by PP_4817.
- 3 Hydroxyphenyldecanoyl CoA + H2O => 3 Hydroxy 10 phenyldecanoic acid + CoA + H+ in the cytosol. R hydroxy phenyl acyl CoA thioesterase Phenyl C100, encoded by PP_4762.
- 3 Oxophenyldecanoyl CoA + H+ + NADPH <=> 3 Hydroxyphenyldecanoyl CoA + NADP+ in the cytosol. R Hydroxyacyl CoANADP oxidoreductase (EC 1.1.1.36), encoded by PP_1914.
- 3 hydroxynonanoic acid + ATP + CoA => 3 Hydroxynonanoyl CoA + AMP + Diphosphate in the cytosol. R 3 Hydroxyacid Acyl CoA Synthetase C90 (EC 6.2.1.3), encoded by PP_4549 or PP_4550 or PP_0763.
- 3 Hydroxynonanoyl CoA <=> H2O + Nona 2 enoyl CoA in the cytosol. 3 hydroxyacyl Coa dehydratase 3R 3 hydroxynonanoyl CoA, encoded by PP_4817 or PP_4552.
- 3 Hydroxynonanoyl CoA + H2O => 3 hydroxynonanoic acid + CoA + H+ in the cytosol. R hydroxy acyl CoA thioesterase C90, encoded by PP_4762.
- 3 Oxononanoyl CoA + H+ + NADPH <=> 3 Hydroxynonanoyl CoA + NADP+ in the cytosol. 3R 3 Hydroxyacyl CoANADP oxidoreductase (EC 1.1.1.36), encoded by PP_1914.
- 3 hydroxyheptanoic acid + ATP + CoA => 3 Hydroxyheptanoyl CoA + AMP + Diphosphate in the cytosol. R 3 Hydroxyacid Acyl CoA Synthetase C70 (EC 6.2.1.3), encoded by PP_4549 or PP_4550 or PP_0763.
- 3 Hydroxyheptanoyl CoA <=> H2O + Hep 2 enoyl CoA in the cytosol. 3 hydroxyacyl Coa dehydratase 3R 3 hydroxyheptanoyl CoA, encoded by PP_4817 or PP_4552.
- 3 Hydroxyheptanoyl CoA + H2O => 3 hydroxyheptanoic acid + CoA + H+ in the cytosol. R hydroxy acyl CoA thioesterase C70, encoded by PP_4762.
- 3 oxoheptanoyl CoA + H+ + NADPH <=> 3 Hydroxyheptanoyl CoA + NADP+ in the cytosol. 3R 3 Hydroxyacyl CoANADP oxidoreductase (EC 1.1.1.36), encoded by PP_1914.
- 3 Hydroxypentanoic acid + ATP + CoA => 3 Hydroxpypentoyl CoA + AMP + Diphosphate in the cytosol. R 3 Hydroxyacid Acyl CoA Synthetase C50 (EC 6.2.1.3), encoded by PP_4549 or PP_4550 or PP_0763.
- 3 Hydroxpypentoyl CoA <=> H2O + Pent-2-enoyl-CoA in the cytosol. 3 hydroxyacyl Coa dehydratase 3R 3 hydroxypentanoyl CoA, encoded by PP_4817 or PP_4552.
- 3 Hydroxpypentoyl CoA + H2O => 3 Hydroxypentanoic acid + CoA + H+ in the cytosol. R hydroxy acyl CoA thioesterase C50, encoded by PP_4762.
- ATP + (R)-3-Hydroxybutanoate + CoA => (R)-3-Hydroxybutyryl-CoA + AMP + Diphosphate in the cytosol. R 3 Hydroxyacid Acyl CoA Synthetase C40 (EC 6.2.1.3), encoded by PP_4549 or PP_4550 or PP_0763.
- 3 hydroxyhexanoic acid + ATP + CoA => (R)-Hydroxyhexanoyl-CoA + AMP + Diphosphate in the cytosol. R 3 Hydroxyacid Acyl CoA Synthetase C60 (EC 6.2.1.3), encoded by PP_4549 or PP_4550 or PP_0763.
- (R)-Hydroxyhexanoyl-CoA <=> H2O + Trans-Hex-2-enoyl-CoA in the cytosol. 3 hydroxyacyl Coa dehydratase 3R 3 hydroxyhexanoyl CoA, encoded by PP_4552 or PP_4817.
- (R)-Hydroxyhexanoyl-CoA + H2O => 3 hydroxyhexanoic acid + CoA + H+ in the cytosol. R hydroxy acyl CoA thioesterase C60, encoded by PP_4762.
- 3-Oxohexanoyl-CoA + H+ + NADPH <=> (R)-Hydroxyhexanoyl-CoA + NADP+ in the cytosol. 3R 3 Hydroxyacyl CoANADP oxidoreductase (EC 1.1.1.36), encoded by PP_1914.
- 3 hydroxy 5Z 8Z tetradecedienic acid + ATP + CoA => 3 hydroxy 5Z 8Z tetradecedienyl CoA + AMP + Diphosphate in the cytosol. R 3 Hydroxyacid Acyl CoA Synthetase C142 (EC 6.2.1.3), encoded by PP_4549 or PP_4550 or PP_0763.
- 3 hydroxy 5Z 8Z tetradecedienyl CoA <=> H2O + Trans cis cis tetradec 2 5 8 trienoyl CoA in the cytosol. 3 hydroxyacyl Coa dehydratase 3R 3 hydroxy 5Z 8Z tetradecedienyl CoA, encoded by PP_4817.
- 3 hydroxy 5Z 8Z tetradecedienyl CoA + H2O => 3 hydroxy 5Z 8Z tetradecedienic acid + CoA + H+ in the cytosol. R hydroxy acyl CoA thioesterase C142, encoded by PP_4762.
- 3 oxo 5Z 8Z tetradec dienyl CoA + H+ + NADPH <=> 3 hydroxy 5Z 8Z tetradecedienyl CoA + NADP+ in the cytosol. R Hydroxyacyl CoANADP oxidoreductase (EC 1.1.1.36), encoded by PP_1914.
- 3 hydroxy 5Z tetradecenic acid + ATP + CoA => 3 hydroxy 5Z tetradecenyl CoA + AMP + Diphosphate in the cytosol. R 3 Hydroxyacid Acyl CoA Synthetase C141 (EC 6.2.1.3), encoded by PP_4549 or PP_4550 or PP_0763.
- 3 hydroxy 5Z tetradecenyl CoA <=> H2O + Trans cis tetradeca 2 5 dienoyl CoA in the cytosol. 3 hydroxyacyl Coa dehydratase 3R 3 hydroxy 5Z tetradecenyl CoA, encoded by PP_4817.
- 3 hydroxy 5Z tetradecenyl CoA + H2O => 3 hydroxy 5Z tetradecenic acid + CoA + H+ in the cytosol. R hydroxy acyl CoA thioesterase C141, encoded by PP_4762.
- 3 oxo 5Z tetradecenyl CoA + H+ + NADPH <=> 3 hydroxy 5Z tetradecenyl CoA + NADP+ in the cytosol. R Hydroxyacyl CoANADP oxidoreductase (EC 1.1.1.36), encoded by PP_1914.
- 3 hydroxy cis myristol 7 en + ATP + CoA => (R)-3-hydroxy-cis-myristol-7-eoyl-CoA + AMP + Diphosphate in the cytosol. R 3 Hydroxyacid Acyl CoA Synthetase C141 (EC 6.2.1.3), encoded by PP_4549 or PP_4550 or PP_0763.
- (R)-3-hydroxy-cis-myristol-7-eoyl-CoA <=> H2O + Trans cis tetradeca 2 7 dienoyl CoA in the cytosol. 3 hydroxyacyl Coa dehydratase 3R 3 hydroxy 7Z tetradecenyl CoA, encoded by PP_4817.
- (R)-3-hydroxy-cis-myristol-7-eoyl-CoA + H2O => 3 hydroxy cis myristol 7 en + CoA + H+ in the cytosol. R hydroxy acyl CoA thioesterase C141, encoded by PP_4762.
- 3 oxo 7Z tetradecenyl CoA + H+ + NADPH <=> (R)-3-hydroxy-cis-myristol-7-eoyl-CoA + NADP+ in the cytosol. R Hydroxyacyl CoANADP oxidoreductase (EC 1.1.1.36), encoded by PP_1914.
- 3 Hydroxytetradecanoic acid + ATP + CoA => (R)-3-hydroxytetradecanoyl-coa + AMP + Diphosphate in the cytosol. R 3 Hydroxyacid Acyl CoA Synthetase C140 (EC 6.2.1.3), encoded by PP_4549 or PP_4550 or PP_0763.
- (R)-3-hydroxytetradecanoyl-coa <=> H2O + Trans-Tetradec-2-enoyl-CoA in the cytosol. 3 hydroxyacyl Coa dehydratase 3R 3 hydroxytetradecanoyl CoA, encoded by PP_4817.
- (R)-3-hydroxytetradecanoyl-coa + H2O => 3 Hydroxytetradecanoic acid + CoA + H+ in the cytosol. R hydroxy acyl CoA thioesterase C140, encoded by PP_4762.
- 3-Oxotetradecanoyl-CoA + H+ + NADPH <=> (R)-3-hydroxytetradecanoyl-coa + NADP+ in the cytosol. 3R 3 Hydroxyacyl CoANADP oxidoreductase (EC 1.1.1.36), encoded by PP_1914.
- 3 Hydroxydodecanoic 6 en acid + ATP + CoA => 3 hydroxy 6Z dodedecenyl CoA + AMP + Diphosphate in the cytosol. R 3 Hydroxyacid Acyl CoA Synthetase C121d6 (EC 6.2.1.3), encoded by PP_4549 or PP_4550 or PP_0763.
- 3 hydroxy 6Z dodedecenyl CoA <=> Trans cis dodedec 2 6 dienoyl CoA + H2O in the cytosol. 3 hydroxyacyl Coa dehydratase R 3 hydroxy 6Z dodedecenyl CoA, encoded by PP_4817.
- 3 hydroxy 6Z dodedecenyl CoA + H2O => 3 Hydroxydodecanoic 6 en acid + CoA + H+ in the cytosol. R hydroxy acyl CoA thioesterase C121d6, encoded by PP_4762.
- 3 oxo 6Z dodedecenyl CoA + H+ + NADPH <=> 3 hydroxy 6Z dodedecenyl CoA + NADP+ in the cytosol. R Hydroxyacyl CoANADP oxidoreductase (EC 1.1.1.36), encoded by PP_1914.
- 3 Hydroxydodecanoic 5 en acid + ATP + CoA => (R)-Hydroxydodecanoyl-5-en-CoA + AMP + Diphosphate in the cytosol. R 3 Hydroxyacid Acyl CoA Synthetase C121 (EC 6.2.1.3), encoded by PP_4549 or PP_4550 or PP_0763.
- (R)-Hydroxydodecanoyl-5-en-CoA <=> Trans cis dodedeca 2 5 dienoyl CoA + H2O in the cytosol. 3 hydroxyacyl Coa dehydratase 3R 3 hydroxy 5Z dodedecenyl CoA, encoded by PP_4817.
- (R)-Hydroxydodecanoyl-5-en-CoA + H2O => 3 Hydroxydodecanoic 5 en acid + CoA + H+ in the cytosol. R hydroxy acyl CoA thioesterase C121, encoded by PP_4762.
- 3 oxo 5Z dodedecenyl CoA + H+ + NADPH <=> (R)-Hydroxydodecanoyl-5-en-CoA + NADP+ in the cytosol. R Hydroxyacyl CoANADP oxidoreductase (EC 1.1.1.36), encoded by PP_1914.
- 3 Hydroxydodecanoic acid + ATP + CoA => (R)-3-Hydroxydodecanoyl-CoA + AMP + Diphosphate in the cytosol. R 3 Hydroxyacid Acyl CoA Synthetase C120 (EC 6.2.1.3), encoded by PP_4549 or PP_4550 or PP_0763.
- (R)-3-Hydroxydodecanoyl-CoA <=> Trans-Dodec-2-enoyl-CoA + H2O in the cytosol. 3 hydroxyacyl Coa dehydratase 3R 3 hydroxydodecanoyl CoA, encoded by PP_4817.
- (R)-3-Hydroxydodecanoyl-CoA + H2O => 3 Hydroxydodecanoic acid + CoA + H+ in the cytosol. R hydroxy acyl CoA thioesterase C120, encoded by PP_4762.
- 3-Oxododecanoyl-CoA + H+ + NADPH <=> (R)-3-Hydroxydodecanoyl-CoA + NADP+ in the cytosol. R Hydroxyacyl CoANADP oxidoreductase (EC 1.1.1.36), encoded by PP_1914.
- 3 Hydroxy 4Z decenic acid + ATP + CoA => 3 Hydroxy 4Z decenoyl CoA + AMP + Diphosphate in the cytosol. R 3 Hydroxyacid Acyl CoA Synthetase C101 (EC 6.2.1.3), encoded by PP_4549 or PP_4550 or PP_0763.
- 3 Hydroxy 4Z decenoyl CoA <=> 2 trans 4 cis decadienoyl CoA + H2O in the cytosol. 3 hydroxyacyl Coa dehydratase R 3 hydroxy 4Z decenyl CoA, encoded by PP_4817.
- 3 Hydroxy 4Z decenoyl CoA + H2O => 3 Hydroxy 4Z decenic acid + CoA + H+ in the cytosol. R hydroxy phenyl acyl CoA thioesterase C101, encoded by PP_4762.
- 3 oxo 4Z decenoyl CoA + H+ + NADPH <=> 3 Hydroxy 4Z decenoyl CoA + NADP+ in the cytosol. 3R 3 Hydroxyacyl CoANADP oxidoreductase (EC 1.1.1.36), encoded by PP_1914.
- 3 hydroxydecanoic acid + ATP + CoA => (R)-Hydroxydecanoyl-CoA + AMP + Diphosphate in the cytosol. R 3 Hydroxyacid Acyl CoA Synthetase C100 (EC 6.2.1.3), encoded by PP_4549 or PP_4550 or PP_0763.
- (R)-Hydroxydecanoyl-CoA <=> Trans-Dec-2-enoyl-CoA + H2O in the cytosol. 3 hydroxyacyl Coa dehydratase 3R 3 hydroxydecanoyl CoA, encoded by PP_4817.
- (R)-Hydroxydecanoyl-CoA + H2O => 3 hydroxydecanoic acid + CoA + H+ in the cytosol. R hydroxy acyl CoA thioesterase C100, encoded by PP_4762.
- 3-Oxodecanoyl-CoA + H+ + NADPH <=> (R)-Hydroxydecanoyl-CoA + NADP+ in the cytosol. 3R 3 Hydroxyacyl CoANADP oxidoreductase (EC 1.1.1.36), encoded by PP_1914.
- 3 hydroxyoctanoic acid + ATP + CoA => (R)-Hydroxyoctanoyl-CoA + AMP + Diphosphate in the cytosol. R 3 Hydroxyacid Acyl CoA Synthetase C80 (EC 6.2.1.3), encoded by PP_4549 or PP_4550 or PP_0763.
- (R)-Hydroxyoctanoyl-CoA <=> H2O + Trans-Oct-2-enoyl-CoA in the cytosol. 3 hydroxyacyl Coa dehydratase 3R 3 hydroxyoctanoyl CoA, encoded by PP_4552 or PP_4817.
- (R)-Hydroxyoctanoyl-CoA + H2O => 3 hydroxyoctanoic acid + CoA + H+ in the cytosol. R hydroxy acyl CoA thioesterase C80, encoded by PP_4762.
- 3-Oxooctanoyl-CoA + H+ + NADPH <=> (R)-Hydroxyoctanoyl-CoA + NADP+ in the cytosol. 3R 3 Hydroxyacyl CoANADP oxidoreductase (EC 1.1.1.36), encoded by PP_1914.
- 3 Hydroxy 4 acetylthiobutanyl CoA + H2O => 3 Hydroxy 4 acetylthiobutanoic acid + CoA + H+ in the cytosol. 3 Hydroxy 4 Acetylthiobutanoyl CoA Hydrolase, encoded by PP_4762.
- 3 Hydroxyhexadecanoic acid + ATP + CoA => 3 Hydroxyhexadecanoyl CoA + AMP + Diphosphate in the cytosol. R 3 Hydroxyacid Acyl CoA Synthetase C160 (EC 6.2.1.3), encoded by PP_0763 or PP_4549 or PP_4550.
- 3 Hydroxyhexadecanoyl CoA <=> H2O + Trans-Hexadec-2-enoyl-CoA in the cytosol. 3 hydroxyacyl Coa dehydratase 3R 3 hydroxyhexadecanoyl CoA, encoded by PP_4817.
- 3 Hydroxyhexadecanoyl CoA + H2O => 3 Hydroxyhexadecanoic acid + CoA + H+ in the cytosol. R hydroxy acyl CoA thioesterase C160, encoded by PP_4762.

Subsystem: PHAs Metabolism